Generated by homology with MetaCyc database (JunGeng/Microbiota-D3): pyrimidine deoxyribonucleotides de novo biosynthesis III
Organism: Oribacterium sinus F0268
3 reactions and 2 genes.

- ATP + dTDP -> ADP + dTTP in the system. dTDP kinase (EC 2.7.4.6), encoded by WP_007157659.1.
- CDP + Red-Thioredoxin -> dCDP + Ox-Thioredoxin + H2O in the system. CDP reductase (EC 1.17.4.1), encoded by WP_040649236.1.
- ATP + dCDP -> ADP + dCTP in the system. dCDP kinase (EC 2.7.4.6), encoded by WP_007157659.1.